S-adenosyl-L-methionine salvage I in an organism or community that the file does not name
Subsystem of UTI89 (PaulineGHG/aucomana), a genome-scale metabolic model of an organism or community that the file does not name. It holds 4 reactions and 5 genes.

1. S-Adenosyl-L-homocysteine homocysteinylribohydrolase (ADENOSYLHOMOCYSTEINE-NUCLEOSIDASE-RXN)
   S-adenosyl-L-homocysteine + H2O -> S-ribosyl-L-homocysteine + adenine  (cytosol)
   Genes: UTI89_C0175

2. S-ribosylhomocysteinase (RIBOSYLHOMOCYSTEINASE-RXN)
   S-ribosyl-L-homocysteine -> L-homocysteine + autoinducer 2  (cytosol)
   Genes: UTI89_C3049

3. 5-methyltetrahydropteroyltriglutamate-- homocysteine methyltransferase (HOMOCYSMET-RXN)
   5-methyltetrahydropteroyl tri-L-glutamate + L-homocysteine -> tetrahydropteroyl tri-L-glutamate + L-methionine  (cytosol)
   Genes: (UTI89_C4577) or (UTI89_C4393)

4. S-adenosylmethionine synthetase (S-ADENMETSYN-RXN)
   ATP + H2O + L-methionine -> S-adenosyl-L-methionine + phosphate + diphosphate  (cytosol)
   Genes: UTI89_C3331